One subsystem of MAGs_co_5657 (ParkinsonLab/ChickenGIT_modeling), a genome-scale metabolic model of an organism or community that the file does not name: 4 reactions and 4 genes.

1. acetyl-CoA:phosphate acetyltransferase, EC 2.3.1.8
   Phosphate + Acetyl-CoA <-> CoA + Acetylphosphate  (cytosol)
   Genes: MAGs_co_5657_fna1_259932_258937

2. ATP:acetate phosphotransferase, EC 2.7.2.1
   ATP + Acetate <-> ADP + Acetylphosphate  (cytosol)
   Genes: MAGs_co_5657_fna1_258903_257734 or MAGs_co_5657_fna5_96121_97293

3. (S)-Lactate:NAD+ oxidoreductase, EC 1.1.1.27
   NAD + L-Lactate <-> H+ + Pyruvate + NADH  (cytosol)
   Genes: MAGs_co_5657_fna12_3828_2902

4. 3-Mercaptolactate:NAD+ oxidoreductase, EC 1.1.1.27
   NAD + 3-Mercaptolactate <-> H+ + NADH + Mercaptopyruvate  (cytosol)
   Genes: MAGs_co_5657_fna12_3828_2902

Subsystem: (S)-lactate fermentation to propanoate, acetate and hydrogen